Path2Models BMID000000140456: Vitamin B6 metabolism
Organism: Streptococcus pneumoniae (strain JJA)
8 reactions and 4 genes.
The model assigns no subsystems; reactions are grouped by the KEGG pathway of their KEGG reaction, so a group may be only a fragment of its pathway. Arrows are two-way because the pipeline did not curate directions.

1. ATP:pyridoxal 5'-phosphotransferase, EC 2.7.1.35
   H(+) + pyridoxamine 5'-phosphate(1-) + ADP <=> ATP + pyridoxaminium(1+)  (intracellular)
   Genes: SPJ_1502

2. pyridoxamine-5'-phosphate phosphohydrolase, EC 3.1.3.74
   H2O + pyridoxamine 5'-phosphate(1-) <=> pyridoxaminium(1+) + phosphate  (intracellular)
   Genes: SPJ_1502

3. ATP:pyridoxine 5'-phosphotransferase, EC 2.7.1.-, 2.7.1.35
   H(+) + pyridoxine 5'-phosphate(2-) + ADP <=> ATP + pyridoxine  (intracellular)
   Genes: SPJ_1502

4. pyridoxine-5'-phosphate phosphohydrolase, EC 3.1.3.74
   H2O + pyridoxine 5'-phosphate(2-) <=> pyridoxine + phosphate  (intracellular)
   Genes: SPJ_1502

5. O-Phospho-4-hydroxy-L-threonine phospho-lyase (adding water), EC 4.2.3.1
   H2O + 4-(phosphonooxy)-L-threonine <=> 4-hydroxy-L-threonine + phosphate  (intracellular)
   Genes: SPJ_2072

6. Pyridoxal 5-phosphate synthase, EC 4.3.3.6
   H(+) + pyridoxal 5'-phosphate + 3 H2O + L-glutamate + phosphate <=> D-ribulose 5-phosphate(2-) + L-glutamine zwitterion + D-glyceraldehyde 3-phosphate  (intracellular)
   Genes: SPJ_1366 or SPJ_1367

7. ATP:pyridoxal 5'-phosphotransferase, EC 2.7.1.35
   H(+) + pyridoxal 5'-phosphate + ADP <=> ATP + pyridoxal  (intracellular)
   Genes: SPJ_1502

8. pyridoxal-5'-phosphate phosphohydrolase, EC 3.1.3.74
   pyridoxal + phosphate <=> pyridoxal 5'-phosphate + H2O  (intracellular)
   Genes: SPJ_1502

Genes: SPJ_1366, SPJ_1367, SPJ_1502, SPJ_2072